One subsystem of Generic genome-scale metabolic model of Homo sapiens (QuantitativeBiology/ai-hackathon-humangem), a genome-scale metabolic model of Homo sapiens: 43 reactions and 81 genes.

- H2O + 7,8-Epoxy-8Alpha-Hydroperoxytocopherone <-> H2O2 + 5,6-Epoxy-Alpha-Tocopheryl Quinone in the cytosol. unspecific monooxygenase (7,8-Epoxy-8Alpha-Hydroperoxytocopherone) (EC 1.14.14.1), no gene assigned. PMID 10385606.
- H2O + 4Alpha,5-Epoxy-8Alpha-Hydroperoxytocopherone <-> H2O2 + 2,3-Epoxy-Alpha-Tocopheryl Quinone in the cytosol. 4Alpha,5-Epoxy-8Alpha-Hydroperoxytocopherone hydrolysis, no gene assigned. PMID 10385606.
- alpha-tocotrienol + monodehydroascorbate <-> alpha-tocotrienoxyl radical + ascorbate in the cytosol. alpha-tocotrienol to alpha-tocotrienoxyl radical conversion, no gene assigned. PMID 11160563.
- alpha-tocotrienol + H+ + NADPH + O2 -> 13-hydroxy-alpha-tocotrienol + H2O + NADP+ in the endoplasmic reticulum. leukotriene-B4 20-monooxygenase (alpha-tocotrienol) (EC 1.14.14.94), encoded by CYP4F2. PMID 11997390, 10191290, 12368403. Closed in the default model.
- 13-hydroxy-alpha-tocotrienol + H+ + 2 NADPH + 2 O2 -> 13-carboxy-alpha-tocotrienol + 3 H2O + 2 NADP+ in the endoplasmic reticulum. leukotriene-B4 20-monooxygenase (13-hydroxy-alpha-tocotrienol) (EC 1.14.14.94), encoded by CYP4F2. PMID 10191290, 11997390, 12368403, 15753130, 18182499. Human liver microsomes form 13'-carboxychromanols from 13'-hydroxychromanols with NADPH alone; NAD+ increases the yield (PMID:11997390, PMID:15753130). CYP4F2 oxidises omega-hydroxy fatty acids to dicarboxylic acids (PMID:18182499), but for those substrates an NAD+-dependent alcohol and aldehyde dehydrogenase route (ALDH3A2) predominates; this route has not been shown for tocopherols. Closed in the default model.
- 13-carboxy-alpha-tocotrienol + ATP + CoA + 2 H2O + NAD+ -> 11-carboxy-alpha-tocotrienol + AMP + 2 H+ + NADH + PPi + propanoyl-CoA in the mitochondria. 3-hydroxyacyl-CoA dehydrogenase (13-carboxy-alpha-tocotrienol) (EC 1.1.1.35, 1.3.3.6, 2.3.1.176, 2.3.1.16, 3.1.2.2, 4.2.1.17, 5.1.99.4, 6.2.1.-), encoded by HADHA and HADHB.
- 11-carboxy-alpha-tocotrienol + ATP + CoA + FAD + 2 H2O + NAD+ -> 9-carboxy-alpha-tocotrienol + acetyl-CoA + AMP + FADH2 + 2 H+ + NADH + PPi in the mitochondria. 3-hydroxyacyl-CoA dehydrogenase (11-carboxy-alpha-tocotrienol) (EC 1.1.1.35, 1.3.1.34, 1.3.3.6, 2.3.1.16, 3.1.2.2, 3.1.2.27, 4.2.1.17, 5.1.99.4, 5.3.3.8, 6.2.1.-), encoded by ACADL and HADHA and HADHB. Closed in the default model.
- 9-carboxy-alpha-tocotrienol + ATP + CoA + 2 H2O + NAD+ -> 7-carboxy-alpha-tocotrienol + AMP + 2 H+ + NADH + PPi + propanoyl-CoA in the mitochondria. 9-carboxy-alpha-tocotrienol oxidation, encoded by ECHS1 and (HADH or HSD17B10) and ACAA2. Acyl-CoA synthetase and thioesterase steps included in this lumped reaction have no identified enzyme; the thiolase (ACAA2) is inferred from its broad-chain mitochondrial activity.
- 7-carboxy-alpha-tocotrienol + ATP + CoA + FAD + 2 H2O + NAD+ + NADPH -> 5-carboxy-alpha-chromanol + acetyl-CoA + AMP + FADH2 + H+ + NADH + NADP+ + PPi in the mitochondria. 3-hydroxyacyl-CoA dehydrogenase (7-carboxy-alpha-tocotrienol) (EC 1.1.1.35, 1.3.1.34, 1.3.3.6, 2.3.1.16, 3.1.2.2, 3.1.2.27, 4.2.1.17, 5.1.99.4, 5.3.3.8, 6.2.1.-), encoded by ACADL and DECR1 and (ECI1 or ECI2) and ECHS1 and (HADH or HSD17B10) and ACAA2. PMID 12368403. The 4-methyl-branched dienoyl intermediate is reduced by DECR1 and isomerised by ECI1/ECI2, as the saturated product (CMBHC) detected in HepG2 cells requires (PMID:12368403); activity of these enzymes on this substrate is inferred. Acyl-CoA synthetase and thioesterase steps included in this lumped reaction have no identified enzyme; the thiolase (ACAA2) is inferred from its broad-chain mitochondrial activity. Closed in the default model.
- 5-carboxy-alpha-chromanol + ATP + CoA + FAD + 2 H2O + NAD+ -> 3-carboxy-alpha-chromanol + AMP + FADH2 + 2 H+ + NADH + PPi + propanoyl-CoA in the mitochondria. 3-hydroxyacyl-CoA dehydrogenase (5-carboxy-alpha-chromanol) (EC 1.1.1.35, 1.3.3.6, 2.3.1.176, 2.3.1.16, 3.1.2.2, 4.2.1.17, 5.1.99.4, 6.2.1.-), encoded by AMACR and ACADSB and ECHS1 and (HADH or HSD17B10) and ACAA2. Acyl-CoA synthetase and thioesterase steps included in this lumped reaction have no identified enzyme; the thiolase (ACAA2) is inferred from its broad-chain mitochondrial activity.
- gamma-tocotrienol + H+ + NADPH + O2 -> 13-hydroxy-gamma-tocotrienol + H2O + NADP+ in the endoplasmic reticulum. leukotriene-B4 20-monooxygenase (gamma-tocotrienol) (EC 1.14.14.94), encoded by CYP4F2. PMID 11997390, 10191290, 12368403. Closed in the default model.
- 13-hydroxy-gamma-tocotrienol + H+ + 2 NADPH + 2 O2 -> 13-carboxy-gamma-tocotrienol + 3 H2O + 2 NADP+ in the endoplasmic reticulum. leukotriene-B4 20-monooxygenase (13-hydroxy-gamma-tocotrienol) (EC 1.14.14.94), encoded by CYP4F2. PMID 10191290, 11997390, 12368403, 15753130, 18182499. Human liver microsomes form 13'-carboxychromanols from 13'-hydroxychromanols with NADPH alone; NAD+ increases the yield (PMID:11997390, PMID:15753130). CYP4F2 oxidises omega-hydroxy fatty acids to dicarboxylic acids (PMID:18182499), but for those substrates an NAD+-dependent alcohol and aldehyde dehydrogenase route (ALDH3A2) predominates; this route has not been shown for tocopherols. Closed in the default model.
- 13-carboxy-gamma-tocotrienol + ATP + CoA + 2 H2O + NAD+ -> 11-carboxy-gamma-tocotrienol + AMP + 2 H+ + NADH + PPi + propanoyl-CoA in the mitochondria. 13-carboxy-gamma-tocotrienol oxidation, encoded by HADHA and HADHB.
- 11-carboxy-gamma-tocotrienol + ATP + CoA + FAD + 2 H2O + NAD+ -> 9-carboxy-gamma-tocotrienol + acetyl-CoA + AMP + FADH2 + 2 H+ + NADH + PPi in the mitochondria. 3-hydroxyacyl-CoA dehydrogenase (11-carboxy-gamma-tocotrienol) (EC 1.1.1.35, 1.3.1.34, 1.3.3.6, 2.3.1.16, 3.1.2.2, 3.1.2.27, 4.2.1.17, 5.1.99.4, 5.3.3.8, 6.2.1.-), encoded by ACADL and HADHA and HADHB. Closed in the default model.
- 9-carboxy-gamma-tocotrienol + ATP + CoA + 2 H2O + NAD+ -> 7-carboxy-gamma-tocotrienol + AMP + 2 H+ + NADH + PPi + propanoyl-CoA in the mitochondria. 3-hydroxyacyl-CoA dehydrogenase (9-carboxy-gamma-tocotrienol) (EC 1.1.1.35, 1.3.3.6, 2.3.1.176, 2.3.1.16, 3.1.2.2, 4.2.1.17, 5.1.99.4, 6.2.1.-), encoded by ECHS1 and (HADH or HSD17B10) and ACAA2. Acyl-CoA synthetase and thioesterase steps included in this lumped reaction have no identified enzyme; the thiolase (ACAA2) is inferred from its broad-chain mitochondrial activity.
- 7-carboxy-gamma-tocotrienol + ATP + CoA + FAD + 2 H2O + NAD+ + NADPH -> 5-carboxy-gamma-chromanol + acetyl-CoA + AMP + FADH2 + H+ + NADH + NADP+ + PPi in the mitochondria. 3-hydroxyacyl-CoA dehydrogenase (7-carboxy-gamma-tocotrienol) (EC 1.1.1.35, 1.3.1.34, 1.3.3.6, 2.3.1.16, 3.1.2.2, 3.1.2.27, 4.2.1.17, 5.1.99.4, 5.3.3.8, 6.2.1.-), encoded by ACADL and DECR1 and (ECI1 or ECI2) and ECHS1 and (HADH or HSD17B10) and ACAA2. PMID 12368403. The 4-methyl-branched dienoyl intermediate is reduced by DECR1 and isomerised by ECI1/ECI2, as the saturated product (CMBHC) detected in HepG2 cells requires (PMID:12368403); activity of these enzymes on this substrate is inferred. Acyl-CoA synthetase and thioesterase steps included in this lumped reaction have no identified enzyme; the thiolase (ACAA2) is inferred from its broad-chain mitochondrial activity. Closed in the default model.
- 5-carboxy-gamma-chromanol + ATP + CoA + FAD + 2 H2O + NAD+ -> AMP + FADH2 + gamma-carboxyethyl-hydroxychroman + 2 H+ + NADH + PPi + propanoyl-CoA in the mitochondria. 3-hydroxyacyl-CoA dehydrogenase (5-carboxy-gamma-chromanol) (EC 1.1.1.35, 1.3.3.6, 2.3.1.176, 2.3.1.16, 3.1.2.2, 4.2.1.17, 5.1.99.4, 6.2.1.-), encoded by AMACR and ACADSB and ECHS1 and (HADH or HSD17B10) and ACAA2. Acyl-CoA synthetase and thioesterase steps included in this lumped reaction have no identified enzyme; the thiolase (ACAA2) is inferred from its broad-chain mitochondrial activity.
- 5-nitro-gamma-tocopherol <-> gamma-tocopheroxyl-radical + nitrite in the cytosol. 5-nitro-gamma-tocopherol to gamma-tocopheroxyl-radical conversion, no gene assigned. PMID 11890747, 9789014.
- gamma-tocopheroxyl-radical + H2O <-> 8alpha-hydroxy-gamma-tocopherone + H+ in the cytosol. acyl-CoA oxidase (gamma-tocopheroxyl-radical) (EC 1.3.3.6), no gene assigned. PMID 10385606, 11722951, 9789014.
- 8alpha-hydroxy-gamma-tocopherone <-> gamma-tocopheroxyl-radical + hydroxide in the cytosol. 8alpha-hydroxy-gamma-tocopherone to gamma-tocopheroxyl-radical conversion, no gene assigned. PMID 10385606, 9789014, 11722951.
- gamma-tocopheroxyl-radical + H+ <-> gamma-tocopherol in the cytosol. gamma-tocopheroxyl-radical to gamma-tocopherol conversion, no gene assigned. PMID 9789014.
- 5-nitro-gamma-tocopherol + H2O <-> gamma-tocopherol + H+ + peroxynitrite in the cytosol. 5-nitro-gamma-tocopherol hydrolysis, no gene assigned. PMID 11890747.
- 8alpha-hydroxy-gamma-tocopherone <-> gamma-tocopheryl-quinone in the cytosol. 8alpha-hydroxy-gamma-tocopherone to gamma-tocopheryl-quinone conversion, no gene assigned. PMID 9789014, 11722951.
- nitrosoperoxycarbonate -> CO2 + peroxynitrite in the cytosol. nitrosoperoxycarbonate decarboxylation, no gene assigned. PMID 9425126.
- gamma-tocopherol + H+ + NADPH + O2 -> 13-hydroxy-gamma-tocopherol + H2O + NADP+ in the endoplasmic reticulum. leukotriene-B4 20-monooxygenase (gamma-tocopherol) (EC 1.14.14.94), encoded by CYP4F2. PMID 11997390.
- 13-hydroxy-gamma-tocopherol + H+ + 2 NADPH + 2 O2 -> 13-carboxy-gamma-tocopherol + 3 H2O + 2 NADP+ in the endoplasmic reticulum. leukotriene-B4 20-monooxygenase (13-hydroxy-gamma-tocopherol) (EC 1.14.14.94), encoded by CYP4F2. PMID 11997390, 15753130, 18182499. Human liver microsomes form 13'-carboxychromanols from 13'-hydroxychromanols with NADPH alone; NAD+ increases the yield (PMID:11997390, PMID:15753130). CYP4F2 oxidises omega-hydroxy fatty acids to dicarboxylic acids (PMID:18182499), but for those substrates an NAD+-dependent alcohol and aldehyde dehydrogenase route (ALDH3A2) predominates; this route has not been shown for tocopherols.
- 13-carboxy-gamma-tocopherol + ATP + CoA + FAD + 2 H2O + NAD+ -> 11-carboxy-gamma-chromanol + AMP + FADH2 + 2 H+ + NADH + PPi + propanoyl-CoA in the mitochondria. 13-carboxy-gamma-tocopherol oxidation, encoded by ACADL and HADHA and HADHB. C12' of 13'-carboxy-tocopherol is a stereocentre; its configuration after CYP4F2 omega-hydroxylation is not known, so whether AMACR is needed in this round is not known.
- 11-carboxy-gamma-chromanol + ATP + CoA + FAD + 2 H2O + NAD+ -> 9-carboxy-gamma-chromanol + acetyl-CoA + AMP + FADH2 + 2 H+ + NADH + PPi in the mitochondria. 3-hydroxyacyl-CoA dehydrogenase (11-carboxy-gamma-chromanol) (EC 1.1.1.35, 1.3.3.6, 2.3.1.176, 2.3.1.16, 3.1.2.2, 4.2.1.17, 5.1.99.4, 6.2.1.-), encoded by ACADL and HADHA and HADHB.
- 9-carboxy-gamma-chromanol + ATP + CoA + FAD + 2 H2O + NAD+ -> 7-carboxy-gamma-chromanol + AMP + FADH2 + 2 H+ + NADH + PPi + propanoyl-CoA in the mitochondria. 3-hydroxyacyl-CoA dehydrogenase (9-carboxy-gamma-chromanol) (EC 1.1.1.35, 1.3.3.6, 2.3.1.176, 2.3.1.16, 3.1.2.2, 4.2.1.17, 5.1.99.4, 6.2.1.-), encoded by AMACR and ACADL and ECHS1 and (HADH or HSD17B10) and ACAA2. Acyl-CoA synthetase and thioesterase steps included in this lumped reaction have no identified enzyme; the thiolase (ACAA2) is inferred from its broad-chain mitochondrial activity.
- 7-carboxy-gamma-chromanol + ATP + CoA + FAD + 2 H2O + NAD+ -> 5-carboxy-gamma-chromanol + acetyl-CoA + AMP + FADH2 + 2 H+ + NADH + PPi in the mitochondria. 3-hydroxyacyl-CoA dehydrogenase (7-carboxy-gamma-chromanol) (EC 1.1.1.35, 1.3.3.6, 2.3.1.176, 2.3.1.16, 3.1.2.2, 4.2.1.17, 5.1.99.4, 6.2.1.-), encoded by ACADL and ECHS1 and (HADH or HSD17B10) and ACAA2. Acyl-CoA synthetase and thioesterase steps included in this lumped reaction have no identified enzyme; the thiolase (ACAA2) is inferred from its broad-chain mitochondrial activity.
- alpha-tocopherol + H+ + NADPH + O2 -> 13-hydroxy-alpha-tocopherol + H2O + NADP+ in the endoplasmic reticulum. leukotriene-B4 20-monooxygenase (alpha-tocopherol) (EC 1.14.14.94), encoded by CYP4F2. PMID 11997390.
- 13-hydroxy-alpha-tocopherol + H+ + 2 NADPH + 2 O2 -> 13-carboxy-alpha-tocopherol + 3 H2O + 2 NADP+ in the endoplasmic reticulum. leukotriene-B4 20-monooxygenase (13-hydroxy-alpha-tocopherol) (EC 1.14.14.94), encoded by CYP4F2. PMID 11997390, 15753130, 18182499. Human liver microsomes form 13'-carboxychromanols from 13'-hydroxychromanols with NADPH alone; NAD+ increases the yield (PMID:11997390, PMID:15753130). CYP4F2 oxidises omega-hydroxy fatty acids to dicarboxylic acids (PMID:18182499), but for those substrates an NAD+-dependent alcohol and aldehyde dehydrogenase route (ALDH3A2) predominates; this route has not been shown for tocopherols.
- 13-carboxy-alpha-tocopherol + ATP + CoA + FAD + 2 H2O + NAD+ -> 11-carboxy-alpha-chromanol + AMP + FADH2 + 2 H+ + NADH + PPi + propanoyl-CoA in the mitochondria. 13-carboxy-alpha-tocopherol oxidation, encoded by ACADL and HADHA and HADHB. C12' of 13'-carboxy-tocopherol is a stereocentre; its configuration after CYP4F2 omega-hydroxylation is not known, so whether AMACR is needed in this round is not known.
- 11-carboxy-alpha-chromanol + ATP + CoA + FAD + 2 H2O + NAD+ -> 9-carboxy-alpha-chromanol + acetyl-CoA + AMP + FADH2 + 2 H+ + NADH + PPi in the mitochondria. 3-hydroxyacyl-CoA dehydrogenase (11-carboxy-alpha-chromanol) (EC 1.1.1.35, 1.3.3.6, 2.3.1.176, 2.3.1.16, 3.1.2.2, 4.2.1.17, 5.1.99.4, 6.2.1.-), encoded by ACADL and HADHA and HADHB.
- 9-carboxy-alpha-chromanol + ATP + CoA + FAD + 2 H2O + NAD+ -> 7-carboxy-alpha-chromanol + AMP + FADH2 + 2 H+ + NADH + PPi + propanoyl-CoA in the mitochondria. 3-hydroxyacyl-CoA dehydrogenase (9-carboxy-alpha-chromanol) (EC 1.1.1.35, 1.3.3.6, 2.3.1.176, 2.3.1.16, 3.1.2.2, 4.2.1.17, 5.1.99.4, 6.2.1.-), encoded by AMACR and ACADL and ECHS1 and (HADH or HSD17B10) and ACAA2. Acyl-CoA synthetase and thioesterase steps included in this lumped reaction have no identified enzyme; the thiolase (ACAA2) is inferred from its broad-chain mitochondrial activity.
- 7-carboxy-alpha-chromanol + ATP + CoA + FAD + 2 H2O + NAD+ -> 5-carboxy-alpha-chromanol + acetyl-CoA + AMP + FADH2 + 2 H+ + NADH + PPi in the mitochondria. 7-carboxy-alpha-chromanol oxidation, encoded by ACADL and ECHS1 and (HADH or HSD17B10) and ACAA2. Acyl-CoA synthetase and thioesterase steps included in this lumped reaction have no identified enzyme; the thiolase (ACAA2) is inferred from its broad-chain mitochondrial activity.
- 8alpha-hydroxytocopherone <-> alpha-tocopheryl quinone in the cytosol. 8alpha-hydroxytocopherone to alpha-tocopheryl quinone conversion, no gene assigned. PMID 10385606, 10385606.
- alpha-tocopheryl quinone + H+ + NADPH -> alpha-tocopheryl hydroquinone + NADP+ in the cytosol. alpha-tocopheryl quinone reduction, encoded by CBR1 or NQO1. PMID 9223282, 7005231, 16569397.
- alpha-tocopheryl quinone [cytosol] + 5 H+ [mitochondria] + NADH [mitochondria] -> alpha-tocopheryl hydroquinone [cytosol] + 4 H+ [inner mitochondria] + NAD+ [mitochondria]. NADH:ubiquinone oxidoreductase (alpha-tocopheryl quinone) (EC 7.1.1.2), encoded by NDUFAB1 and NDUFS1 and NDUFB4 and NDUFB2 and NDUFB7 and NDUFC1 and NDUFS8 and NDUFS7 and NDUFB3 and NDUFA8 and NDUFA1 and NDUFA5 and NDUFA10 and NDUFA2 and NDUFB5 and NDUFA9 and NDUFB10 and NDUFS6 and NDUFB11 and NDUFB9 and NDUFC2 and NDUFS2 and NDUFV3 and NDUFS4 and NDUFB6 and NDUFB8 and NDUFV1 and NDUFS5 and NDUFA3 and NDUFA11 and NDUFV2 and NDUFB1 and NDUFA12 and NDUFA6 and NDUFA13 and COXFA4 and MT-ND6 and MT-ND2 and MT-ND5 and MT-ND3 and MT-ND4 and MT-ND1 and MT-ND4L and NDUFS3 and NDUFA7. PMID 16569397.
- gamma-carboxyethyl-hydroxychroman + UDP-glucuronate -> gamma-CEHC-glucuronide + UDP in the cytosol. glucuronosyltransferase (gamma-carboxyethyl-hydroxychroman) (EC 2.4.1.17), encoded by UGT2B10 or UGT2A3 or UGT2B28 or UGT3A1 or UGT2B4 or UGT1A6 or UGT3A2 or UGT2B7 or UGT2A1 or UGT2B15 or UGT2B17 or UGT2B11 or UGT1A5 or UGT1A9 or UGT1A1 or UGT1A8 or UGT1A10 or UGT1A3 or UGT1A7 or UGT1A4. PMID 10191290.
- gamma-CEHC-glucuronide + H2O -> gamma-carboxyethyl-hydroxychroman + glucuronate + H+ in the cytosol. klotho (gamma-CEHC-glucuronide) (EC 3.2.1.31), encoded by KL. PMID 10191290, 10191290. Closed in the default model.
- 3-carboxy-alpha-chromanol + UDP-glucuronate -> alpha-CEHC-glucuronide + UDP in the cytosol. glucuronosyltransferase (3-carboxy-alpha-chromanol) (EC 2.4.1.17), encoded by UGT2B10 or UGT2A3 or UGT2B28 or UGT3A1 or UGT2B4 or UGT1A6 or UGT3A2 or UGT2B7 or UGT2A1 or UGT2B15 or UGT2B17 or UGT2B11 or UGT1A5 or UGT1A9 or UGT1A1 or UGT1A8 or UGT1A10 or UGT1A3 or UGT1A7 or UGT1A4. PMID 10191290.
- alpha-CEHC-glucuronide + H2O -> 3-carboxy-alpha-chromanol + glucuronate + H+ in the cytosol. klotho (alpha-CEHC-glucuronide) (EC 3.2.1.31), encoded by KL. PMID 10191290, 11818531, 11087858, 10690708. Closed in the default model.

Subsystem: Vitamin E metabolism